Glutathione metabolism in Streptococcus salivarius SK126
Subsystem of AGORA2 Streptococcus salivarius SK126, a genome-scale metabolic model of Streptococcus salivarius SK126, version 2.01. It holds 7 reactions and 9 genes.

- L-cysteinylglycine + H2O → L-cysteine + Glycine in the cytosol. Alanyl Aminopeptidase (Cys-Gly) (EC 3.4.11.1, 3.4.11.2, 3.4.11.23, 3.4.13.-, 3.4.13.18), encoded by (STRSA0001_RS03470 or WP_002884335.1) or STRSA0001_RS04395 or STRSA0001_RS08250.
- ATP + L-cysteine + L-glutamate → ADP + gamma-L-Glutamyl-L-cysteine + H+ + phosphate in the cytosol. Gamma-Glutamylcysteine Synthetase (EC 6.3.2.2), encoded by STRSA0001_RS02780.
- ATP + gamma-L-Glutamyl-L-cysteine + Glycine → ADP + Reduced glutathione + H+ + phosphate in the cytosol. Glutathione Synthetase (EC 6.3.2.3), encoded by STRSA0001_RS02780.
- 15(S)-HPETE(1-) + 2 Reduced glutathione ⇌ Oxidized glutathione + H2O + (15S)-15-Hydroxy-5,8,11-cis-13-trans-eicosatetraenoate in the cytosol. Glutathione: 15-HPETE oxidoreductase, encoded by WP_002885385.1.
- 2 Reduced glutathione + NADP+ ⇌ Oxidized glutathione + H+ + NADPH in the cytosol. glutathione disulfide reductase (EC 1.8.1.7), encoded by STRSA0001_RS07395.
- 2 Reduced glutathione + Hydrogen peroxide → Oxidized glutathione + 2 H2O in the cytosol. Glutathione Peroxidase (EC 1.11.1.9), encoded by WP_002885385.1 or WP_002885385.1.
- N1,N8-Bis(glutathionyl)spermidine + Hydroperoxide ⇌ H2O + ROH + Trypanothione disulfide in the cytosol. trypanothione:hydroperoxide oxidoreductase, encoded by WP_004182174.1 or WP_002884719.1.

Genes: STRSA0001_RS03470, WP_002884335.1, STRSA0001_RS04395, STRSA0001_RS08250, STRSA0001_RS02780, WP_002885385.1, STRSA0001_RS07395, WP_004182174.1, WP_002884719.1